One subsystem of EL (cumbof/muODE), a genome-scale metabolic model of an organism or community that the file does not name: 9 reactions and 3 genes.

1. 4-hydroxybenzaldehyde:NAD+ oxidoreductase, EC 1.2.1.28
   H2O + NAD + p-Hydroxybenzaldehyde ⇌ 2 H+ + NADH + 4-Hydroxybenzoate  (cytosol)
   Genes: CP001726_1_1834

2. Benzaldehyde:NAD+ oxidoreductase, EC 1.2.1.29
   H2O + NAD + Benzaldehyde ⇌ 2 H+ + NADH + Benzoate  (cytosol)
   Genes: CP001726_1_1834 or CP001726_1_2473

3. Phenylethylalcohol:NAD+ oxidoreductase, EC 1.1.1.1
   NAD + 2-phenylethanol ⇌ H+ + NADH + alpha-Tolualdehyde  (cytosol)
   Genes: CP001726_1_2472

4. 4-Hydroxyphenylethanol:NAD+ oxidoreductase, EC 1.1.1.1
   NAD + Tyrosol ⇌ H+ + NADH + 4-Hydroxyphenylacetaldehyde  (cytosol)
   Genes: CP001726_1_2472

5. p-Methylbenzaldehyde:NADP+ oxidoreductase, EC 1.2.1.7
   H2O + NADP + p-Tolualdehyde ⇌ 2 H+ + NADPH + Toluate  (cytosol)
   Genes: CP001726_1_2473

6. rxn03934, EC 1.2.1.7
   H2O + NADP + o-Tolualdehyde ⇌ 2 H+ + NADPH + o-Toluate  (cytosol)
   Genes: CP001726_1_2473

7. rxn03935, EC 1.2.1.7
   H2O + NADP + m-Tolualdehyde ⇌ 2 H+ + NADPH + m-toluate  (cytosol)
   Genes: CP001726_1_2473

8. Benzaldehyde dehydrogenase, EC 1.2.1.7
   H2O + NAD + m-Tolualdehyde ⇌ 2 H+ + NADH + m-toluate  (cytosol)
   Genes: CP001726_1_2473

9. 3-hydroxybenzaldehyde:NAD+ oxidoreductase, EC 1.2.1.28
   H2O + NAD + 3-Hydroxybenzaldehyde ⇌ 2 H+ + NADH + 3-Hydroxybenzoate  (cytosol)
   Genes: CP001726_1_1834

Genes: CP001726_1_1834, CP001726_1_2473, CP001726_1_2472

Subsystem: 1,3-dimethylbenzene degradation to 3-methylbenzoate